One subsystem of AGORA2 Clostridium perfringens F262, a genome-scale metabolic model of Clostridium perfringens F262, version 2.01: 4 reactions and 4 genes.

1. L-ascorbate 6-phosphate lactonase, EC 3.1.1.-
   L-ascorbate-6-phosphate + H2O -> 3-keto-L-gulonate-6-phosphate + H+  (cytosol)
   Genes: HA1_RS03275

2. galactarate dehydratase, EC 4.2.1.42
   D-Galactarate -> 5-Dehydro-4-deoxy-D-glucarate + H2O  (cytosol)
   Genes: HA1_RS03050 or WP_003469727.1

3. glucarate dehydratase, EC 4.2.1.40
   D-glucarate(2-) -> 5-Dehydro-4-deoxy-D-glucarate + H2O  (cytosol)
   Genes: WP_003448568.1

4. D-glucarate hydro-lyase, EC 4.2.1.40
   D-glucarate(2-) -> 2-Dehydro-3-deoxy-D-glucarate + H2O  (cytosol)
   Genes: WP_003448568.1

Genes: HA1_RS03275, HA1_RS03050, WP_003469727.1, WP_003448568.1

Subsystem: Ascorbate and aldarate metabolism